Cardiolipin Biosynthesis CL(i-12:0/i-18:0/i-13:0/i-13:0) (SMP0053134, PW054042)

Organism: Homo sapiens
Category: Disease

Summary
Cardiolipin (CL) is an important component of the inner mitochondrial membrane where it constitutes about 20% of the total lipid composition. It is essential for the optimal function of numerous enzymes that are involved in mitochondrial energy metabolism. (Wikipedia) Cardiolipin biosynthesis occurs mainly in the mitochondria, but there also exists an alternative synthesis route for CDP-diacylglycerol that takes place in the endoplasmic reticulum. This second route may supplement this pathway. All membrane-localized enzymes are coloured dark green in the image. First, dihydroxyacetone phosphate (or glycerone phosphate) from glycolysis is used by the cytosolic enzyme glycerol-3-phosphate dehydrogenase [NAD(+)] to synthesize sn-glycerol 3-phosphate. Second, the mitochondrial outer membrane enzyme glycerol-3-phosphate acyltransferase esterifies an acyl-group to the sn-1 position of sn-glycerol 3-phosphate to form 1-acyl-sn-glycerol 3-phosphate (lysophosphatidic acid or LPA). Third, the enzyme 1-acyl-sn-glycerol-3-phosphate acyltransferase converts LPA into phosphatidic acid (PA or 1,2-diacyl-sn-glycerol 3-phosphate) by esterifying an acyl-group to the sn-2 position of the glycerol backbone. PA is then transferred to the inner mitochondrial membrane to continue cardiolipin synthesis. Fourth, magnesium-dependent phosphatidate cytidylyltransferase catalyzes the conversion of PA into CDP-diacylglycerol. Fifth, CDP-diacylglycerol--glycerol-3-phosphate 3-phosphatidyltransferase synthesizes phosphatidylglycerophosphate (PGP). Sixth, phosphatidylglycerophosphatase and protein-tyrosine phosphatase dephosphorylates PGP to form phosphatidylglycerol (PG). Last, cardiolipin synthase catalyzes the synthesis of cardiolipin by transferring a phosphatidyl group from a second CDP-diacylglycerol to PG. It requires a divalent metal cation cofactor. Newly synthesized cardiolipins undergo remodeling, a process carried out by the enzyme tafazzin. A mutated tafazzin gene disrupts this post-synthetic remodeling and causes Barth syndrome (BTHS), an X-linked human disease (PMID: 16973164). BTHS patients seem to lack acyl specificity and consequently, many potential cardiolipin species can exist (PMID: 16226238).

Reactions
1. NADH + Dihydroxyacetone phosphate + Hydrogen Ion => NAD + Glycerol 3-phosphate; catalyst: Glycerol-3-phosphate dehydrogenase [NAD(+)], cytoplasmic (GPD1)
2. Isododecanoyl-CoA + Glycerol 3-phosphate => Coenzyme A + LPA(i-12:0/0:0); catalyst: Glycerol-3-phosphate acyltransferase 1, mitochondrial (GPAM)
3. LPA(i-12:0/0:0) + Isooctadecanoyl-CoA => Coenzyme A + PA(i-12:0/i-18:0); catalyst: 1-acyl-sn-glycerol-3-phosphate acyltransferase epsilon (AGPAT5)
4. Cytidine triphosphate + PA(i-12:0/i-18:0) => CDP-DG(i-12:0/i-18:0) + Pyrophosphate; catalyst: Phosphatidate cytidylyltransferase 2 (CDS2); EC 2.7.7.41
5. CDP-DG(i-12:0/i-18:0) + Glycerol 3-phosphate => Cytidine monophosphate + PGP(i-12:0/i-18:0); catalyst: CDP-diacylglycerol--glycerol-3-phosphate 3-phosphatidyltransferase, mitochondrial (PGS1); EC 2.7.8.5
6. Water + PGP(i-12:0/i-18:0) => PG(i-12:0/i-18:0) + Phosphate; catalyst: Phosphatidylglycerophosphatase and protein-tyrosine phosphatase 1 (PTPMT1)
7. CDP-DG(i-13:0/i-13:0) + PG(i-12:0/i-18:0) => Cytidine monophosphate + CL(i-12:0/i-18:0/i-13:0/i-13:0); catalyst: Cardiolipin synthase (CRLS1)

Linked pathways
Glycolysis via Dihydroxyacetone phosphate

Proteins
Phosphatidate cytidylyltransferase 2 (CDS2, O95674); Cardiolipin synthase (CRLS1, Q9UJA2); CDP-diacylglycerol--glycerol-3-phosphate 3-phosphatidyltransferase, mitochondrial (PGS1, Q32NB8); Glycerol-3-phosphate acyltransferase 1, mitochondrial (GPAM, Q9HCL2); Glycerol-3-phosphate dehydrogenase [NAD(+)], cytoplasmic (GPD1, P21695); Phosphatidylglycerophosphatase and protein-tyrosine phosphatase 1 (PTPMT1, Q8WUK0); 1-acyl-sn-glycerol-3-phosphate acyltransferase epsilon (AGPAT5, Q9NUQ2)

Metabolites
CDP-DG(i-12:0/i-18:0); CDP-DG(i-13:0/i-13:0); CL(i-12:0/i-18:0/i-13:0/i-13:0); Coenzyme A; Cytidine monophosphate; Cytidine triphosphate; Dihydroxyacetone phosphate; Glycerol 3-phosphate; Hydrogen Ion; Isododecanoyl-CoA; Isooctadecanoyl-CoA; LPA(i-12:0/0:0); NAD; NADH; PA(i-12:0/i-18:0); PG(i-12:0/i-18:0); PGP(i-12:0/i-18:0); Phosphate; Pyrophosphate; Water

References
PMID 16678169, PMID 21173190, PMID 22409430, PMID 18238778, PMID 16460752, PMID 24549054, PMID 7772607, PMID 14702039, PMID 17974005